OptFlux repository model yeast_6.06: Reactions with no subsystem (part 4 of 5)
Organism: Saccharomyces cerevisiae S288C
1203 reactions and 680 genes.

717. C-4 methyl sterol oxidase
   H+ + zymosterol intermediate 1b + NADPH + oxygen → NADP(+) + H2O + zymosterol intermediate 1c  (cytoplasm)
   Genes: ERG25

718. cytidylate kinase (CMP)
   ATP + CMP → CDP + ADP  (cytoplasm)

719. ATP deamination
   ATP + H+ + H2O → ammonium + ITP  (cytoplasm)

720. nucleoside triphosphatase
   ITP + H2O → IDP + phosphate + H+  (cytoplasm)
   Genes: YND1

721. nucleoside diphosphatase
   IDP + H2O → phosphate + H+ + IMP  (cytoplasm)
   Genes: YND1

722. nucleoside diphosphate kinase
   ATP + IDP → ITP + ADP  (cytoplasm)
   Genes: YNK1

723. ADP deamination
   H+ + H2O + ADP → IDP + ammonium  (cytoplasm)

724. leukotriene A4 hydrolase
   leukotriene A4 + H2O ⇌ Delta(6)-trans,Delta(8)-cis-leukotriene B4  (cytoplasm)
   Genes: LAP2

725. leukotriene A4 hydrolase
   H2O + leukotriene A4 ⇌ (5S,6S)-di-HETE  (nucleus)
   Genes: LAP2

726. leukotriene A4 hydrolase
   leukotriene A4 + H2O ⇌ leukotriene B4  (cytoplasm)
   Genes: LAP2

727. leukotriene A4 hydrolase
   H2O + leukotriene A4 ⇌ Delta(6)-trans,Delta(8)-cis-leukotriene B4  (nucleus)
   Genes: LAP2

728. leukotriene A4 hydrolase
   H2O + leukotriene A4 ⇌ leukotriene B4  (nucleus)
   Genes: LAP2

729. leukotriene A4 hydrolase
   leukotriene A4 + H2O ⇌ (5S,6S)-di-HETE  (cytoplasm)
   Genes: LAP2

730. leucyl-tRNA synthetase
   L-leucine + ATP + tRNA(Leu), mitchondrial → Leu-tRNA(Leu) + AMP + diphosphate  (mitochondrion)
   Genes: NAM2

731. fructose-1-phosphate kinase
   ATP + D-fructose 1-phosphate → H+ + D-fructose 1,6-bisphosphate + ADP  (cytoplasm)

732. pyridoxine kinase
   ATP + pyridoxine → pyridoxine 5'-phosphate + H+ + ADP  (cytoplasm)
   Genes: BUD16

733. pyridoxine 5'-phosphate oxidase
   pyridoxine 5'-phosphate + oxygen ⇌ pyridoxal 5'-phosphate + hydrogen peroxide  (cytoplasm)
   Genes: PDX3

734. cholinephosphotransferase
   CDP-choline + 1,2-dioleoylglycerol → CMP + 1,2-dioleoyl-sn-glycero-3-phosphocholine  (endoplasmic reticulum)
   Genes: CPT1

735. isa phosphatidylcholine
   1,2-dioleoyl-sn-glycero-3-phosphocholine → 0.733333 phosphatidylcholine  (endoplasmic reticulum)

736. serine esterase
   2 H2O + phosphatidylcholine → sn-glycero-3-phosphocholine + H+ + 2 fatty acid  (endoplasmic reticulum)
   Genes: NTE1

737. cis-prenyltransferase step 01
   isopentenyl diphosphate + farnesyl diphosphate → geranylgeranyl diphosphate + diphosphate  (lipid particle)
   Genes: RER2 or SRT1

738. cis-prenyltransferase step 02
   geranylgeranyl diphosphate + isopentenyl diphosphate → pentaprenyl diphosphate + diphosphate  (lipid particle)
   Genes: RER2 or SRT1

739. cis-prenyltransferase step 03
   pentaprenyl diphosphate + isopentenyl diphosphate → hexaprenyl diphosphate + diphosphate  (lipid particle)
   Genes: RER2 or SRT1

740. cis-prenyltransferase step 04
   hexaprenyl diphosphate + isopentenyl diphosphate → heptaprenyl diphosphate + diphosphate  (lipid particle)
   Genes: RER2 or SRT1

741. cis-prenyltransferase step 05
   heptaprenyl diphosphate + isopentenyl diphosphate → octaprenyl diphosphate + diphosphate  (lipid particle)
   Genes: RER2 or SRT1

742. cis-prenyltransferase step 06
   octaprenyl diphosphate + isopentenyl diphosphate → nonaprenyl diphosphate + diphosphate  (lipid particle)
   Genes: RER2 or SRT1

743. cis-prenyltransferase step 07
   nonaprenyl diphosphate + isopentenyl diphosphate → diphosphate + decaprenyl diphosphate  (lipid particle)
   Genes: RER2 or SRT1

744. cis-prenyltransferase step 08
   isopentenyl diphosphate + decaprenyl diphosphate → undecaprenyl diphosphate + diphosphate  (lipid particle)
   Genes: RER2 or SRT1

745. cis-prenyltransferase step 09
   undecaprenyl diphosphate + isopentenyl diphosphate → dodecaprenyl diphosphate + diphosphate  (lipid particle)
   Genes: RER2 or SRT1

746. cis-prenyltransferase step 10
   dodecaprenyl diphosphate + isopentenyl diphosphate → tridecaprenyl diphosphate + diphosphate  (lipid particle)
   Genes: RER2 or SRT1

747. cis-prenyltransferase step 11
   tridecaprenyl diphosphate + isopentenyl diphosphate → tetradecaprenyl diphosphate + diphosphate  (lipid particle)
   Genes: RER2 or SRT1

748. isa dolichol
   tetradecaprenyl diphosphate → 0.636364 dolichol  (lipid particle)

749. cis-prenyltransferase step 12
   tetradecaprenyl diphosphate + isopentenyl diphosphate → pentadecaprenyl diphosphate + diphosphate  (lipid particle)
   Genes: RER2 or SRT1

750. isa dolichol
   pentadecaprenyl diphosphate → 0.681818 dolichol  (lipid particle)

751. cis-prenyltransferase step 13
   pentadecaprenyl diphosphate + isopentenyl diphosphate → hexadecaprenyl diphosphate + diphosphate  (lipid particle)
   Genes: RER2 or SRT1

752. isa dolichol
   hexadecaprenyl diphosphate → 0.727273 dolichol  (lipid particle)

753. cis-prenyltransferase step 14
   hexadecaprenyl diphosphate + isopentenyl diphosphate ⇌ heptadecaprenyl diphosphate + diphosphate  (lipid particle)
   Genes: RER2 or SRT1

754. isa dolichol
   heptadecaprenyl diphosphate → 0.772727 dolichol  (lipid particle)

755. cis-prenyltransferase step 15
   heptadecaprenyl diphosphate + isopentenyl diphosphate ⇌ octadecaprenyl diphosphate + diphosphate  (lipid particle)
   Genes: RER2 or SRT1

756. isa dolichol
   octadecaprenyl diphosphate → 0.818182 dolichol  (lipid particle)

757. cis-prenyltransferase step 16
   octadecaprenyl diphosphate + isopentenyl diphosphate → nonadecaprenyl diphosphate + diphosphate  (lipid particle)
   Genes: RER2 or SRT1

758. isa dolichol
   nonadecaprenyl diphosphate → 0.863636 dolichol  (lipid particle)

759. cis-prenyltransferase step 17
   nonadecaprenyl diphosphate + isopentenyl diphosphate → icosaprenyl diphosphate + diphosphate  (lipid particle)
   Genes: RER2 or SRT1

760. isa dolichol
   icosaprenyl diphosphate → 0.909091 dolichol  (lipid particle)

761. cis-prenyltransferase step 18
   icosaprenyl diphosphate + isopentenyl diphosphate → henicosaprenyl diphosphate + diphosphate  (lipid particle)
   Genes: RER2 or SRT1

762. cis-prenyltransferase step 19
   henicosaprenyl diphosphate + isopentenyl diphosphate → docosaprenyl diphosphate + diphosphate  (lipid particle)
   Genes: RER2 or SRT1

763. isa dolichol
   docosaprenyl diphosphate → dolichol  (lipid particle)

764. isa dolichol
   henicosaprenyl diphosphate → 0.954545 dolichol  (lipid particle)

765. fatty acid oxidation
   8 H2O + octadec-9-ynoyl-CoA + 8 CoA + 6 oxygen + 8 NAD → 6 hydrogen peroxide + 8 NADH + 8 H+ + 9 acetyl-CoA  (peroxisome)
   Genes: (((FOX2 and POT1) and ECI1) and POX1) or (((FOX2 and DCI1) and POT1) and POX1)

766. carnitine O-acetyltransferase
   (R)-carnitine + acetyl-CoA → CoA + O-acetylcarnitine  (peroxisome)
   Genes: CAT2

767. malate synthase
   H2O + glyoxylate + acetyl-CoA → CoA + H+ + (S)-malate  (peroxisome)
   Genes: MLS1

768. malate dehydrogenase, peroxisomal
   NAD + (S)-malate → NADH + H+ + oxaloacetate  (peroxisome)
   Genes: MDH3

769. aspartate transaminase
   2-oxoglutarate + L-aspartate ⇌ L-glutamate + oxaloacetate  (peroxisome)
   Genes: AAT2

770. tyrosine transaminase
   L-glutamate + 3-(4-hydroxyphenyl)pyruvate → 2-oxoglutarate + L-tyrosine  (peroxisome)
   Genes: AAT2

771. L-erythro-4-hydroxyglutamate:2-oxoglutarate aminotransferase
   erythro-4-hydroxy-L-glutamic acid + 2-oxoglutarate → L-glutamate + 4-hydroxy-2-oxoglutarate  (peroxisome)
   Genes: AAT2

772. citrate synthase, peroxisomal
   H2O + acetyl-CoA + oxaloacetate → citrate + CoA + H+  (peroxisome)
   Genes: CIT2

773. fatty acid oxidation
   8 H2O + octadec-9-ynoyl-CoA + NADPH + 8 CoA + 7 oxygen + 8 NAD → 7 hydrogen peroxide + 8 NADH + 7 H+ + 9 acetyl-CoA + NADP(+)  (peroxisome)
   Genes: ((((SPS19 and POT1) and POX1) and FOX2) and ECI1) or ((((SPS19 and POT1) and POX1) and DCI1) and FOX2)

774. isocitrate dehydrogenase (NADP+), peroxisomal
   isocitrate + NADP(+) → NADPH + 2-oxoglutarate + CO2  (peroxisome)
   Genes: IDP3

775. NAPRtase
   H+ + PRPP + nicotinate → diphosphate + nicotinic acid D-ribonucleotide  (mitochondrion)
   Genes: NPT1

776. isa IPC
   inositol-P-ceramide B' (C24) → 0.96 inositol-P-ceramide  (endoplasmic reticulum)

777. NADH kinase
   ATP + NADH → H+ + ADP + NADPH  (cytoplasm)
   Genes: UTR1 or YEF1

778. NADH kinase mitochondrial
   ATP + NADH → NADPH + H+ + ADP  (mitochondrion)
   Genes: (UTR1 or YEF1) or POS5

779. exo-1,3-beta-glucan glucohydrase
   H2O + (1->3)-beta-D-glucan → D-glucose  (extracellular)
   Genes: (((DSE4 or EXG1) or EXG2) or BGL2) or SPR1

780. nucleoside diphosphatase
   GDP + H2O → phosphate + H+ + GMP  (cytoplasm)
   Genes: YND1

781. nucleoside diphosphatase
   H2O + ADP → AMP + phosphate + H+  (cytoplasm)
   Genes: YND1

782. nicotinate-nucleotide diphosphorylase (carboxylating)
   quinolinate + 2 H+ + PRPP → diphosphate + nicotinic acid D-ribonucleotide + CO2  (mitochondrion)
   Genes: BNA6

783. nicotinamide-nucleotide adenylyltransferase
   NMN + ATP + H+ → NAD + diphosphate  (nucleus)
   Genes: NMA2 or NMA1

784. fatty acid oxidation
   8 H2O + octadec-9-ynoyl-CoA + 2 NADPH + 8 CoA + 8 oxygen + 8 NAD → 8 hydrogen peroxide + 8 NADH + 6 H+ + 9 acetyl-CoA + 2 NADP(+)  (peroxisome)
   Genes: ((((SPS19 and POT1) and POX1) and FOX2) and ECI1) or ((((SPS19 and POT1) and POX1) and DCI1) and FOX2)

785. fatty acid oxidation
   8 H2O + NADPH + oleoyl-CoA + 8 CoA + 8 oxygen + 8 NAD → 8 hydrogen peroxide + 8 NADH + 7 H+ + 9 acetyl-CoA + NADP(+)  (peroxisome)
   Genes: ((((SPS19 and POT1) and POX1) and FOX2) and ECI1) or ((((SPS19 and POT1) and POX1) and DCI1) and FOX2)

786. fatty acid oxidation
   8 H2O + oleoyl-CoA + 8 CoA + 7 oxygen + 8 NAD → 7 hydrogen peroxide + 8 NADH + 8 H+ + 9 acetyl-CoA  (peroxisome)
   Genes: (((FOX2 and POT1) and ECI1) and POX1) or (((FOX2 and DCI1) and POT1) and POX1)

787. dolichyl-phosphate-mannose--protein mannosyltransferase
   dolichyl D-mannosyl phosphate → H+ + dolichyl phosphate + mannan  (endoplasmic reticulum)
   Genes: ((PMT3 or (PMT2 and PMT1)) or PMT4) or PMT5

788. GPI-anchor assembly, step 7
   dolichyl D-mannosyl phosphate + 6-O-{2-O-[(2-aminoethyl)phosphoryl]-alpha-D-mannosyl-(1->4)-alpha-D-glucosaminyl}-O-acyl-1-phosphatidyl-1D-myo-inositol ⇌ dolichyl phosphate + 6-O-{alpha-D-mannosyl-(1->6)-2-O-[(2-aminoethyl)phosphoryl]-alpha-D-mannosyl-(1->4)-alpha-D-glucosaminyl}-O-acyl-1-phosphatidyl-1D-myo-inositol  (endoplasmic reticulum)
   Genes: GPI18

789. GPI-anchor assembly, step 8
   6-O-{alpha-D-mannosyl-(1->6)-2-O-[(2-aminoethyl)phosphoryl]-alpha-D-mannosyl-(1->4)-alpha-D-glucosaminyl}-O-acyl-1-phosphatidyl-1D-myo-inositol + dolichyl D-mannosyl phosphate ⇌ 6-O-{alpha-D-mannosyl-(1->2)-alpha-D-mannosyl-(1->6)-2-O-[(2-aminoethyl)phosphoryl]-alpha-D-mannosyl-(1->4)-alpha-D-glucosaminyl}-O-acyl-1-phosphatidyl-1D-myo-inositol  (endoplasmic reticulum)
   Genes: GPI10

790. GPI-anchor assembly, step 9
   6-O-{alpha-D-mannosyl-(1->2)-alpha-D-mannosyl-(1->6)-2-O-[(2-aminoethyl)phosphoryl]-alpha-D-mannosyl-(1->4)-alpha-D-glucosaminyl}-O-acyl-1-phosphatidyl-1D-myo-inositol + phosphatidylethanolamine ⇌ 6-[6-(2-aminoethylphosphoryl)-alpha-mannosyl-(1->6)-2-(2-aminoethylphosphoryl)-alpha-mannosyl-(1->6)-alpha-2-(2-aminoethylphosphoryl)mannosyl-(1->4)-alpha-glucosaminyl]-O-acyl-1-phosphatidyl-1D-myo-inositol + diglyceride  (endoplasmic reticulum)
   Genes: GPI11 or GPI13

791. cholinephosphotransferase
   diglyceride + CDP-choline → CMP + phosphatidylcholine  (endoplasmic reticulum)
   Genes: CPT1

792. GPI-anchor assembly, step 5
   6-(alpha-D-glucosaminyl)-O-acyl-1-phosphatidyl-1D-myo-inositol + dolichyl D-mannosyl phosphate ⇌ dolichyl phosphate + 6-O-[alpha-D-mannosyl-(1->4)-alpha-D-glucosaminyl]-O-acyl-1-phosphatidyl-1D-myo-inositol  (endoplasmic reticulum)
   Genes: GPI14 and PBN1

793. GPI-anchor assembly, step 6
   phosphatidylethanolamine + 6-O-[alpha-D-mannosyl-(1->4)-alpha-D-glucosaminyl]-O-acyl-1-phosphatidyl-1D-myo-inositol ⇌ 6-O-{2-O-[(2-aminoethyl)phosphoryl]-alpha-D-mannosyl-(1->4)-alpha-D-glucosaminyl}-O-acyl-1-phosphatidyl-1D-myo-inositol  (endoplasmic reticulum)
   Genes: MCD4

794. endopolygalacturonase
   H2O + pectin → D-galacturonate  (extracellular)
   Genes: PGU1

795. isa IPC
   inositol-P-ceramide B' (C26) → inositol-P-ceramide  (mitochondrion)

796. isa complex sphingolipid
   inositol-P-ceramide → 0.806452 complex sphingolipid  (mitochondrion)

797. isa IPC
   inositol-P-ceramide C (C26) → inositol-P-ceramide  (mitochondrion)

798. isa IPC
   inositol-P-ceramide C (C24) → 0.96 inositol-P-ceramide  (mitochondrion)

799. isa IPC
   inositol-P-ceramide A (C26) → inositol-P-ceramide  (mitochondrion)

800. isa IPC
   inositol-P-ceramide A (C24) → 0.96 inositol-P-ceramide  (mitochondrion)

801. isa IPC
   inositol-P-ceramide B (C26) → inositol-P-ceramide  (mitochondrion)

802. isa IPC
   inositol-P-ceramide B (C24) → 0.96 inositol-P-ceramide  (mitochondrion)

803. isa IPC
   inositol-P-ceramide D (C24) → 0.96 inositol-P-ceramide  (mitochondrion)

804. isa IPC
   inositol-P-ceramide D (C26) → inositol-P-ceramide  (mitochondrion)

805. enoyl-CoA hydratase
   3-hydroxyacyl-CoA ⇌ trans-2,3-didehydroacyl-CoA + H2O  (endoplasmic reticulum)
   Genes: PHS1

806. ethanolamine kinase
   ATP + ethanolamine → H+ + O-phosphoethanolamine + ADP  (cytoplasm)
   Genes: EKI1 or CKI1

807. dihydroxyacetone kinase
   ATP + glycerone → dihydroxyacetone phosphate + H+ + ADP  (cytoplasm)
   Genes: DAK2 or DAK1

808. NAD kinase
   ATP + NAD → NADP(+) + H+ + ADP  (cytoplasm)
   Genes: UTR1 or YEF1

809. isa IPC
   inositol-P-ceramide C (C24) → 0.96 inositol-P-ceramide  (endoplasmic reticulum)

810. NAD diphosphatase
   H2O + NAD → NMN + AMP + 2 H+  (peroxisome)
   Genes: NPY1

811. isa IPC
   inositol-P-ceramide B' (C26) → inositol-P-ceramide  (endoplasmic reticulum)

812. NAD synthase
   H2O + L-glutamine + deamido-NAD(+) + ATP ⇌ AMP + L-glutamate + H+ + NAD + diphosphate  (nucleus)
   Genes: QNS1

813. isa IPC
   inositol-P-ceramide B (C24) → 0.96 inositol-P-ceramide  (endoplasmic reticulum)

814. isa IPC
   inositol-P-ceramide A (C26) → inositol-P-ceramide  (endoplasmic reticulum)

815. NAD nucleosidase nuclear
   H2O + NAD → nicotinamide + H+ + ADP-ribose  (nucleus)
   Genes: (((HST2 or HST1) or SIR2) or HST4) or HST3

816. isa IPC
   inositol-P-ceramide A (C24) → 0.96 inositol-P-ceramide  (endoplasmic reticulum)

817. NAD kinase
   ATP + NAD → H+ + ADP + NADP(+)  (mitochondrion)
   Genes: (UTR1 or YEF1) or POS5

818. isa IPC
   inositol-P-ceramide C (C26) → inositol-P-ceramide  (endoplasmic reticulum)

819. isa IPC
   inositol-P-ceramide D (C26) → inositol-P-ceramide  (endoplasmic reticulum)

820. isa IPC
   inositol-P-ceramide B' (C24) → 0.96 inositol-P-ceramide  (mitochondrion)

821. isa IPC
   inositol-P-ceramide B (C26) → inositol-P-ceramide  (endoplasmic reticulum)

822. isa IPC
   inositol-P-ceramide D (C24) → 0.96 inositol-P-ceramide  (endoplasmic reticulum)

823. methionyl-tRNA synthetase
   ATP + L-methionine + tRNA(Met), mitchondrial → Met-tRNA(Met) + AMP + diphosphate  (mitochondrion)
   Genes: MSM1

824. dihydrofolate reductase
   NADPH + H+ + dihydrofolic acid → THF + NADP(+)  (mitochondrion)
   Genes: DFR1

825. isa fatty acid
   gamma-amino-gamma-cyanobutanoic acid → 0.192308 fatty acid  (extracellular)

826. phospholipase B
   sn-glycero-3-phosphocholine + H+ + 0.807692 fatty acid ⇌ H2O + 1-acylglycerophosphocholine  (extracellular)
   Genes: PLB2 or PLB3

827. dihydroneopterin aldolase
   7,8-dihydroneopterin → glycolaldehyde + 2-amino-6-(hydroxymethyl)-7,8-dihydropteridin-4-ol  (mitochondrion)
   Genes: FOL1

828. dihydropteroate synthase
   4-aminobenzoate + 2-amino-6-(hydroxymethyl)-7,8-dihydropteridin-4-ol → H2O + 7,8-dihydropteroate  (mitochondrion)
   Genes: FOL1

829. 2-amino-4-hydroxy-6-hydroxymethyldihydropteridine diphosphokinase
   ATP + 2-amino-6-(hydroxymethyl)-7,8-dihydropteridin-4-ol → AMP + (2-amino-4-hydroxy-7,8-dihydropteridin-6-yl)methyl trihydrogen diphosphate + H+  (mitochondrion)
   Genes: FOL1

830. dihydropteroate synthase
   (2-amino-4-hydroxy-7,8-dihydropteridin-6-yl)methyl trihydrogen diphosphate + 4-aminobenzoate → diphosphate + 7,8-dihydropteroate  (mitochondrion)
   Genes: FOL1

831. isa fatty acid
   (S)-3-methyl-2-oxopentanoate → 0.230769 fatty acid  (extracellular)

832. isa fatty acid
   8-amino-7-oxononanoate → 0.346154 fatty acid  (extracellular)

833. isa fatty acid
   gamma-aminobutyrate → 0.153846 fatty acid  (extracellular)

834. deoxyribokinase
   ATP + 2-deoxy-D-ribose → H+ + ADP + 2-deoxy-D-ribose 5-phosphate  (cytoplasm)
   Genes: RBK1

835. dihydoorotic acid dehydrogenase
   (S)-dihydroorotate + oxygen → orotate + hydrogen peroxide  (cytoplasm)
   Genes: URA1

836. diacylglycerol pyrophosphate phosphatase
   phosphatidate + H2O → phosphate + 2 H+ + diglyceride  (cytoplasm)
   Genes: DPP1

837. diacylglycerol acyltransferase
   acyl-CoA + diglyceride ⇌ triglyceride + CoA + 4 H+  (lipid particle)
   Genes: DGA1

838. lysyl-tRNA synthetase
   ATP + tRNA(Lys), mitchondrial + L-lysine → AMP + Lys-tRNA(Lys) + diphosphate  (mitochondrion)
   Genes: MSK1

839. D-arabinose 1-dehydrogenase (NAD)
   NAD + D-arabinose → NADH + H+ + D-arabinono-1,4-lactone  (cytoplasm)
   Genes: ARA2

840. D-sorbitol dehydrogenase (D-fructose producing)
   D-glucitol + NAD → NADH + H+ + D-fructose  (cytoplasm)
   Genes: SOR1

841. hexokinase (D-fructose:ATP)
   ATP + D-fructose → H+ + D-fructose 6-phosphate + ADP  (cytoplasm)
   Genes: HXK2 or HXK1

842. isa fatty acid
   decanoate → 0.384615 fatty acid  (extracellular)

843. isa fatty acid
   laurate → 0.461538 fatty acid  (extracellular)

844. mannose-1-phosphate guanylyltransferase
   D-mannose 1-phosphate + H+ + GTP → GDP-alpha-D-mannose + diphosphate  (cytoplasm)
   Genes: PSA1

845. beta-1,4 mannosyltransferase
   GDP-alpha-D-mannose + N,N'-diacetylchitobiosyldiphosphodolichol → GDP + beta-D-mannosyldiacetylchitobiosyldiphosphodolichol  (cytoplasm)
   Genes: ALG1

846. isa fatty acid
   linoleic acid → 0.692308 fatty acid  (extracellular)

847. isa fatty acid
   hexadecanal → 0.615385 fatty acid  (extracellular)

848. isa fatty acid
   palmitoleate → 0.615385 fatty acid  (extracellular)

849. isa fatty acid
   palmitate → 0.615385 fatty acid  (extracellular)

850. isa fatty acid
   myristoleate → 0.538462 fatty acid  (extracellular)

851. isa fatty acid
   myristate → 0.538462 fatty acid  (extracellular)

852. isa fatty acid
   lignoceric acid → 0.923077 fatty acid  (extracellular)

853. isa fatty acid
   octanoate → 0.307692 fatty acid  (extracellular)

854. citrate to cis-aconitate(3-), cytoplasmic
   citrate → cis-aconitate + H2O  (cytoplasm)
   Genes: ACO1

855. spontaneous cis-aconitate(3-) to trans-aconitate
   cis-aconitate ⇌ trans-aconitate  (cytoplasm)

856. nucleoside diphosphatase
   UDP + H2O → phosphate + H+ + UMP  (cytoplasm)
   Genes: YND1

857. nucleoside diphosphatase
   H2O + UDP → H+ + UMP + phosphate  (Golgi)
   Genes: GDA1

858. 5-formyltetrahydrofolate:10-formyltetrahydrofolate isomerase
   ATP + H2O + 5-formyltetrahydrofolic acid → 10-formyl-THF + phosphate + H+ + ADP  (cytoplasm)

859. uridylate kinase (dUMP)
   ATP + dUMP → ADP + dUDP  (nucleus)
   Genes: URA6

860. valyl-tRNA synthetase
   ATP + tRNA(Val), mitchondrial + L-valine → Val-tRNA(Val) + AMP + diphosphate  (mitochondrion)
   Genes: VAS1

861. 5'-nucleotidase (AMP)
   AMP + H2O → phosphate + adenosine  (cytoplasm)

862. xylose reductase
   H+ + NADPH + D-xylose → NADP(+) + xylitol  (cytoplasm)
   Genes: GRE3

863. xylitol dehydrogenase (D-xyulose-forming)
   xylitol + NAD → NADH + D-xylulose + H+  (cytoplasm)
   Genes: XYL2

864. xylulokinase
   ATP + D-xylulose → H+ + D-xylulose 5-phosphate + ADP  (cytoplasm)
   Genes: XKS1

865. 5'-nucleotidase (dCMP)
   H2O + dCMP → phosphate + deoxycytidine  (cytoplasm)

866. deoxycytidine deaminase
   H+ + deoxycytidine + H2O → ammonium + 2'-deoxyuridine  (cytoplasm)
   Genes: CDD1

867. sucrose hydrolyzing enxyme
   H2O + sucrose → D-fructose + D-glucose  (extracellular)
   Genes: SUC2

868. acyl carrier protein synthase
   CoA + H2O → pantetheine 4'-phosphate + 2 H+ + adenosine 3',5'-bismonophosphate  (mitochondrion)
   Genes: PPT2

869. panthetheine-phosphate adenylyltransferase
   ATP + pantetheine 4'-phosphate + H+ → 3'-dephospho-CoA + diphosphate  (mitochondrion)

870. dephospho-CoA kinase
   ATP + 3'-dephospho-CoA → CoA + H+ + ADP  (mitochondrion)
   Genes: CAB5

871. sulfate adenylyltransferase
   sulphate + ATP + H+ → 5'-adenylyl sulfate + diphosphate  (cytoplasm)
   Genes: MET3

872. adenylyl-sulfate kinase
   ATP + 5'-adenylyl sulfate → H+ + 3'-phospho-5'-adenylyl sulfate + ADP  (cytoplasm)
   Genes: MET14

873. acetyl-CoA synthetase nuclear
   ATP + CoA + acetate → AMP + acetyl-CoA + diphosphate  (nucleus)
   Genes: ACS2

874. homocitrate synthase
   H2O + acetyl-CoA + 2-oxoglutarate → homocitrate + CoA + H+  (nucleus)
   Genes: LYS21 or LYS20

875. acid phosphatase (secreted)
   H2O + FMN → riboflavin + phosphate  (extracellular)
   Genes: PHO5 or PHO11

876. sulfate adenylyltransferase (ADP)
   sulphate + H+ + ADP → phosphate + 5'-adenylyl sulfate  (cytoplasm)
   Genes: APA1

877. acyl-CoA:sterol acyltransferase
   oleoyl-CoA + lanosterol → lanosteryl oleate + CoA  (endoplasmic reticulum)
   Genes: ARE1

878. thiamin phosphatase
   TMP + H2O → thiamine + phosphate  (extracellular)
   Genes: PHO3

879. acyl-CoA:sterol acyltransferase
   oleoyl-CoA + fecosterol → fecosteryl oleate + CoA  (endoplasmic reticulum)
   Genes: ARE1

880. isa fecosterol ester
   fecosteryl oleate → fecosterol ester  (endoplasmic reticulum)

881. acyl-CoA:sterol acyltransferase
   oleoyl-CoA + episterol → CoA + episteryl oleate  (endoplasmic reticulum)
   Genes: ARE1

882. thiamin diphosphatase
   TDP + 2 H2O → H+ + thiamine + 2 phosphate  (extracellular)
   Genes: PHO3

883. thioredoxin
   TRX1 + hydrogen peroxide → 2 H2O + TRX1 disulphide  (nucleus)
   Genes: (DOT5 and TRX2) or (TRX1 and DOT5)

884. acyl-CoA:sterol acyltransferase
   zymosterol + palmitoleoyl-CoA → zymosteryl palmitoleate + CoA  (endoplasmic reticulum)
   Genes: ARE1

885. isa zymosterol ester
   zymosteryl palmitoleate → 0.955556 zymosterol ester  (endoplasmic reticulum)

886. acyl-CoA:sterol acyltransferase
   zymosterol + oleoyl-CoA → zymosteryl oleate + CoA  (endoplasmic reticulum)
   Genes: ARE1

887. isa zymosterol ester
   zymosteryl oleate → zymosterol ester  (endoplasmic reticulum)

888. acyl-CoA:sterol acyltransferase
   episterol + palmitoleoyl-CoA → CoA + episteryl palmitoleate  (endoplasmic reticulum)
   Genes: ARE1

889. acyl-CoA:sterol acyltransferase
   palmitoleoyl-CoA + fecosterol → fecosteryl palmitoleate + CoA  (endoplasmic reticulum)
   Genes: ARE1

890. isa fecosterol ester
   fecosteryl palmitoleate → 0.956522 fecosterol ester  (endoplasmic reticulum)

891. acyl-CoA:sterol acyltransferase
   lanosterol + palmitoleoyl-CoA → lanosteryl palmitoleate + CoA  (endoplasmic reticulum)
   Genes: ARE1

892. adenylate kinase
   AMP + ATP → 2 ADP  (mitochondrion)
   Genes: ADK2

893. adenylate kinase
   ATP + AMP → 2 ADP  (cytoplasm)
   Genes: ADK1

894. squalene epoxidase (NAD)
   NADH + squalene + H+ + oxygen → H2O + NAD + (S)-2,3-epoxysqualene  (endoplasmic reticulum)
   Genes: ERG1

895. adenylate cyclase
   ATP → 3',5'-cyclic AMP + diphosphate  (cytoplasm)
   Genes: CYR1

896. 3',5'-cyclic-nucleotide phosphodiesterase
   3',5'-cyclic AMP + H2O → AMP + H+  (cytoplasm)
   Genes: PDE1 or PDE2

897. squalene epoxidase (NADP)
   squalene + H+ + oxygen + NADPH → NADP(+) + H2O + (S)-2,3-epoxysqualene  (endoplasmic reticulum)
   Genes: ERG1

898. adenosine monophosphate deaminase
   AMP + H+ + H2O → ammonium + IMP  (cytoplasm)
   Genes: AMD1

899. CMP nucleosidase
   CMP + H2O → ribose-5-phosphate + cytosine  (cytoplasm)

900. cytosine deaminase
   H+ + cytosine + H2O → uracil + ammonium  (cytoplasm)
   Genes: FCY1

901. nucleoside diphosphate kinase
   ATP + GDP → GTP + ADP  (cytoplasm)
   Genes: YNK1

902. tyrosyl-tRNA synthetase
   ATP + L-tyrosine + tRNA(Tyr), mitchondrial → AMP + Tyr-tRNA(Tyr) + diphosphate  (mitochondrion)
   Genes: MSY1

903. bicarbonate formation
   H2O + CO2 ⇌ bicarbonate + H+  (extracellular)

904. type II phosphatidylinositol 4-kinase
   phosphatidylinositol + ATP ⇌ 1-phosphatidyl-1D-myo-inositol 4-phosphate + ADP  (vacuole)
   Genes: LSB6

905. type II phosphatidylinositol 4-kinase
   1-phosphatidyl-1D-myo-inositol + ATP + H+ → 1-phosphatidyl-1D-myo-inositol 4-phosphate + ADP  (vacuole)
   Genes: LSB6

906. nucleoside triphosphatase
   H2O + GTP → phosphate + H+ + GDP  (cytoplasm)
   Genes: YND1

907. bicarbonate formation
   H2O + CO2 ⇌ bicarbonate + H+  (mitochondrion)

908. bicarbonate formation
   H2O + CO2 ⇌ bicarbonate + H+  (nucleus)

909. dihydroorotate dehydrogenase
   (S)-dihydroorotate + NAD → NADH + orotate  (cytoplasm)
   Genes: URA1

910. bicarbonate formation
   CO2 + H2O ⇌ H+ + bicarbonate  (cytoplasm)

911. UMP kinase
   ATP + UMP → UDP + ADP  (nucleus)
   Genes: URA6

912. threonyl-tRNA synthetase
   tRNA(Thr), mitchondrial + ATP + L-threonine → AMP + Thr-tRNA(Thr) + diphosphate  (mitochondrion)
   Genes: MST1

913. orotidine-5'-phosphate decarboxylase
   orotidine 5'-(dihydrogen phosphate) + H+ → CO2 + UMP  (cytoplasm)
   Genes: URA3

914. trans-pentaprenyltranstransferase
   pentaprenyl diphosphate + isopentenyl diphosphate → hexaprenyl diphosphate + diphosphate  (mitochondrion)
   Genes: COQ1

915. hydroxybenzoate octaprenyltransferase
   hexaprenyl diphosphate + 4-hydroxybenzoate → 3-hexaprenyl-4-hydroxybenzoic acid + diphosphate  (mitochondrion)
   Genes: COQ2

916. acetyl-CoA acyltransferase (tetradecanoyl-CoA)
   CoA + 3-oxopalmitoyl-CoA → myristoyl-CoA + acetyl-CoA  (peroxisome)
   Genes: POT1

917. acyl-CoA oxidase (tetradecanoyl-CoA)
   myristoyl-CoA + oxygen → trans-tetradec-2-enoyl-CoA + hydrogen peroxide  (peroxisome)
   Genes: POX1

918. 3-hydroxyacyl-CoA dehydratase (3-hydroxytetradecanoyl-CoA)
   H2O + trans-tetradec-2-enoyl-CoA → (S)-3-hydroxytetradecanoyl-CoA  (peroxisome)
   Genes: FOX2

919. 3-hydroxyacyl-CoA dehydrogenase (3-oxotetradecanoyl-CoA)
   (S)-3-hydroxytetradecanoyl-CoA + NAD → 3-oxotetradecanoyl-CoA + NADH + H+  (peroxisome)
   Genes: FOX2

920. acetyl-CoA C-acetyltransferase (dodecanoyl)
   3-oxotetradecanoyl-CoA + CoA → lauroyl-CoA + acetyl-CoA  (peroxisome)
   Genes: POT1

921. acyl-CoA oxidase (dodecanoyl-CoA)
   lauroyl-CoA + oxygen → hydrogen peroxide + trans-dodec-2-enoyl-CoA  (peroxisome)
   Genes: POX1

922. 3-hydroxyacyl-CoA dehydratase (3-hydroxydodecanoyl-CoA)
   (S)-3-hydroxylauroyl-CoA ⇌ H2O + trans-dodec-2-enoyl-CoA  (peroxisome)
   Genes: FOX2

923. peroxisomal acyl-CoA thioesterase
   H2O + lauroyl-CoA → CoA + H+ + laurate  (peroxisome)
   Genes: TES1

924. fatty-acid--CoA ligase (dodecanoate)
   CoA + ATP + laurate ⇌ lauroyl-CoA + AMP + diphosphate  (peroxisome)
   Genes: FAA2

925. peroxisomal acyl-CoA thioesterase
   H2O + myristoyl-CoA → myristate + CoA + H+  (peroxisome)
   Genes: TES1

926. fatty-acid--CoA ligase (tetradecanoate)
   myristate + CoA + ATP → myristoyl-CoA + AMP + diphosphate  (peroxisome)
   Genes: FAA2

927. tryptophanyl-tRNA synthetase
   ATP + L-tryptophan + tRNA(Trp), mitchondrial → AMP + Trp-tRNA(Trp) + diphosphate  (mitochondrion)
   Genes: MSW1

928. acetyl-CoA C-acetyltransferase (octanoyl-CoA)
   3-oxodecanoyl-CoA + CoA → acetyl-CoA + octanoyl-CoA  (peroxisome)
   Genes: POT1

929. fatty acid oxidation (octanoyl-CoA)
   3 H2O + 3 CoA + 3 oxygen + 3 NAD + octanoyl-CoA → 3 hydrogen peroxide + 3 NADH + 3 H+ + 4 acetyl-CoA  (peroxisome)
   Genes: (FOX2 and POX1) and POT1

930. peroxisomal acyl-CoA thioesterase
   H2O + octanoyl-CoA → octanoate + CoA + H+  (peroxisome)
   Genes: TES1

931. fatty-acid--CoA ligase (octanoate)
   octanoate + CoA + ATP → AMP + octanoyl-CoA + diphosphate  (peroxisome)
   Genes: FAA2

932. nucleoside-diphosphate kinase (ATP:UDP)
   ATP + UDP → UTP + ADP  (cytoplasm)
   Genes: YNK1

933. CTP synthase (NH3)
   ATP + ammonium + UTP → phosphate + CTP + 2 H+ + ADP  (cytoplasm)
   Genes: URA7 or URA8

934. nucleoside triphosphatase
   UTP + H2O → phosphate + H+ + UDP  (cytoplasm)
   Genes: YND1

935. galactose-1-phosphate uridylyltransferase
   alpha-D-galactose 1-phosphate + H+ + UTP → UDP-D-galactose + diphosphate  (cytoplasm)
   Genes: GAL7

936. acetyl-CoA C-acyltransferase (decanoyl-CoA)
   3-oxolauroyl-CoA + CoA → decanoyl-CoA + acetyl-CoA  (peroxisome)
   Genes: POT1

937. fatty-acid--CoA ligase (decanoate)
   CoA + decanoate + ATP ⇌ decanoyl-CoA + AMP + diphosphate  (peroxisome)
   Genes: FAA2

938. acyl-CoA oxidase (decanoyl-CoA)
   decanoyl-CoA + oxygen → trans-dec-2-enoyl-CoA + hydrogen peroxide  (peroxisome)
   Genes: POX1

939. 3-hydroxyacyl-CoA dehydratase (3-hydroxydecanoyl-CoA)
   (S)-3-hydroxydecanoyl-CoA ⇌ H2O + trans-dec-2-enoyl-CoA  (peroxisome)
   Genes: FOX2

940. peroxisomal acyl-CoA thioesterase
   H2O + decanoyl-CoA → CoA + decanoate + H+  (peroxisome)
   Genes: TES1

941. nucleoside-diphosphatase (GDP), Golgi
   H2O + GDP → GMP + H+ + phosphate  (Golgi)
   Genes: GDA1

942. acetyl-CoA acyltransferase (hexadecanoyl-CoA)
   CoA + 3-oxooctadecanoyl-CoA → acetyl-CoA + palmitoyl-CoA  (peroxisome)
   Genes: POT1

943. acyl-CoA oxidase (hexadecanoyl-CoA)
   oxygen + palmitoyl-CoA → hydrogen peroxide + hexadec-2-enoyl-CoA  (peroxisome)
   Genes: POX1

944. fatty acid oxidation
   7 H2O + hexadec-2-enoyl-CoA + 7 CoA + 6 oxygen + 7 NAD → 6 hydrogen peroxide + 7 NADH + 7 H+ + 8 acetyl-CoA  (peroxisome)
   Genes: (((FOX2 and POT1) and ECI1) and POX1) or (((FOX2 and DCI1) and POT1) and POX1)

945. fatty acid oxidation
   7 H2O + NADPH + hexadec-2-enoyl-CoA + 7 CoA + 7 oxygen + 7 NAD → 7 hydrogen peroxide + 7 NADH + 6 H+ + 8 acetyl-CoA + NADP(+)  (peroxisome)
   Genes: ((((SPS19 and POT1) and POX1) and FOX2) and ECI1) or ((((SPS19 and POT1) and POX1) and DCI1) and FOX2)

946. 3-hydroxyacyl-CoA dehydratase (3-hydroxyhexadecanoyl-CoA)
   (S)-3-hydroxypalmitoyl-CoA ⇌ H2O + hexadec-2-enoyl-CoA  (peroxisome)
   Genes: FOX2

947. fatty-acid--CoA ligase (hexadecenoate)
   CoA + ATP + palmitoleate ⇌ hexadec-2-enoyl-CoA + AMP + diphosphate  (peroxisome)
   Genes: FAA2

948. peroxisomal acyl-CoA thioesterase
   H2O + palmitoyl-CoA → palmitate + CoA + H+  (peroxisome)
   Genes: TES1

949. fatty-acid--CoA ligase (hexadecanoate)
   palmitate + CoA + ATP → AMP + palmitoyl-CoA + diphosphate  (peroxisome)
   Genes: FAA2

950. 5-formethyltetrahydrofolate cyclo-ligase
   ATP + 5-formyltetrahydrofolic acid → phosphate + 5,10-methenyl-THF + ADP  (cytoplasm)
   Genes: FAU1

951. 4PP-IP5 pyrophosphorylation to 4,5-PP2-IP4
   ATP + 2 H+ + 4-diphospho-1D-myo-inositol pentakisphosphate → 4,5-bis(diphospho)-1D-myo-inositol tetrakisphosphate + H2O + ADP  (cytoplasm)
   Genes: KCS1

952. 5PP-IP5 pyrophosphorylation to 4,5-PP2-IP4
   phosphate + 2 H+ + 5-diphospho-1D-myo-inositol pentakisphosphate ⇌ 4,5-bis(diphospho)-1D-myo-inositol tetrakisphosphate + H2O  (cytoplasm)
   Genes: VIP1

953. 4PP-IP5 depyrophosphorylation to IP6
   H2O + 4-diphospho-1D-myo-inositol pentakisphosphate ⇌ phosphate + myo-inositol hexakisphosphate + 2 H+  (cytoplasm)
   Genes: DDP1 or VIP1

954. 5-diphosphoinositol-1,2,3,4,6-pentakisphosphate synthase
   ATP + myo-inositol hexakisphosphate + H+ → ADP + 5-diphospho-1D-myo-inositol pentakisphosphate  (cytoplasm)
   Genes: KCS1

955. 5PP-IP5 pyrophosphorylation to 5,6-PP2-IP4
   phosphate + 2 H+ + 5-diphospho-1D-myo-inositol pentakisphosphate ⇌ 5,6-bis(diphospho)-1D-myo-inositol tetrakisphosphate + H2O  (cytoplasm)
   Genes: VIP1

956. diphosphoinositol-1,3,4,6-tetrakisphosphate diphosphohydrolase
   5,6-bis(diphospho)-1D-myo-inositol tetrakisphosphate + 3 H2O → myo-inositol 1,3,4,5,6-pentakisphosphate + 3 phosphate + 6 H+  (cytoplasm)
   Genes: DDP1

957. diphosphoinositol-1,3,4,6-tetrakisphosphate synthase
   ATP + myo-inositol 1,3,4,5,6-pentakisphosphate + 2 phosphate + 5 H+ → 5,6-bis(diphospho)-1D-myo-inositol tetrakisphosphate + 2 H2O + ADP  (cytoplasm)
   Genes: KCS1

958. 5-diphosphoinositol-1,2,3,4,6-pentakisphosphate diphosphohydrolase
   H2O + 5-diphospho-1D-myo-inositol pentakisphosphate → phosphate + myo-inositol hexakisphosphate + 2 H+  (cytoplasm)
   Genes: DDP1

959. 6PP-IP5 depyrophosphorylation to IP6
   6-diphospho-1D-myo-inositol pentakisphosphate + H2O ⇌ phosphate + myo-inositol hexakisphosphate + 2 H+  (cytoplasm)
   Genes: DDP1 or VIP1

960. 5'-nucleotidase (CMP)
   CMP + H2O → phosphate + cytidine  (cytoplasm)
   Genes: SDT1

961. cytidine deaminase
   H+ + H2O + cytidine → ammonium + uridine  (cytoplasm)
   Genes: CDD1

962. cytidine kinase (GTP)
   GTP + cytidine → CMP + H+ + GDP  (cytoplasm)
   Genes: URK1

963. 4-hydroxybenzoate formation
   H2O + 4-hydroxybenzoyl-CoA → CoA + 4-hydroxybenzoate + H+  (mitochondrion)

964. glucan 1,4-alpha-glucosidase, vacuole
   glycogen + H2O → D-glucose  (vacuole)
   Genes: SGA1

965. phosphatidylethanolamine methyltransferase
   S-adenosyl-L-methionine + phosphatidylethanolamine → phosphatidyl-N-methylethanolamine + S-adenosyl-L-homocysteine + H+  (endoplasmic reticulum)
   Genes: CHO2

966. phenylalanyl-tRNA synthetase
   ATP + L-phenylalanine + tRNA(Phe), mitchondrial → AMP + Phe-tRNA(Phe) + diphosphate  (mitochondrion)
   Genes: MSF1

967. 6PP-IP5 pyrophosphorylation to 5,6-PP2-IP4
   ATP + 6-diphospho-1D-myo-inositol pentakisphosphate + 2 H+ → 5,6-bis(diphospho)-1D-myo-inositol tetrakisphosphate + H2O + ADP  (cytoplasm)
   Genes: KCS1

968. galactokinase
   ATP + D-galactose → alpha-D-galactose 1-phosphate + H+ + ADP  (cytoplasm)
   Genes: GAL1

969. phosphatidylinositol phosphate phosphatase
   H2O + 1-phosphatidyl-1D-myo-inositol 3,5-bisphosphate → 2 H+ + phosphate + 1-phosphatidyl-1D-myo-inositol 3-phosphate  (mitochondrion)
   Genes: SAC1

970. phosphatidylinositol 4-kinase
   ATP + 1-phosphatidyl-1D-myo-inositol + H+ → ADP + 1-phosphatidyl-1D-myo-inositol 4-phosphate  (nucleus)
   Genes: PIK1

971. phosphatidylinositol-4-phosphate 5-kinase
   ATP + H+ + 1-phosphatidyl-1D-myo-inositol 4-phosphate → ADP + 1-phosphatidyl-1D-myo-inositol 4,5-bisphosphate  (nucleus)
   Genes: MSS4

972. phospholipase C
   H2O + 1-phosphatidyl-1D-myo-inositol 4,5-bisphosphate → 1D-myo-inositol 1,4,5-trisphosphate + diglyceride  (nucleus)
   Genes: PLC1

973. inositol-1,4,5-trisphosphate 3-kinase, nucleus
   ATP + H+ + 1D-myo-inositol 1,4,5-trisphosphate → 1D-myo-inositol 1,3,4,5-tetrakisphosphate + ADP  (nucleus)
   Genes: ARG82

974. inositol-1,3,4,5-triphosphate 6-kinase, nucleus
   ATP + 1D-myo-inositol 1,3,4,5-tetrakisphosphate + H+ → myo-inositol 1,3,4,5,6-pentakisphosphate + ADP  (nucleus)
   Genes: ARG82

975. inositol-1,3,4,5,6-pentakisphosphate 2-kinase
   myo-inositol 1,3,4,5,6-pentakisphosphate + ATP + H+ → ADP + myo-inositol hexakisphosphate  (nucleus)
   Genes: IPK1